Ubiquinone and other terpenoid-quinone biosynthesis in an organism or community that the file does not name
Subsystem of bin_38 (msysbio/microbetag), a genome-scale metabolic model of an organism or community that the file does not name. It holds 16 reactions and 10 genes.
The model file names no subsystems; reactions are grouped by the subsystem or pathway that their identifiers have in BiGG, VMH, KEGG or MetaCyc, so a group may be only a fragment of its pathway.

reaction | equation | compartment | EC | gene rule | PMID
3-demethylubiquinone-9 3-o-methyltransferase | 2-Octaprenyl-3-methyl-5-hydroxy-6-methoxy-1,4-benzoquinone + S-Adenosyl-L-methionine <-> S-Adenosyl-homocysteine + H+ + Ubiquinone-8 | cytosol | 2.1.1.64 | bin_38.peg.91 or bin_38.peg.91 | -
S-adenosyl-L-methionine:3-(all-trans-octaprenyl)benzene-1,2-diol 2-O-methyltransferase | S-Adenosyl-L-methionine + 2-Octaprenyl-6-hydroxyphenol <-> 2-Octaprenyl-6-methoxyphenol + S-Adenosyl-homocysteine + H+ | cytosol | 2.1.1.222 | bin_38.peg.91 or bin_38.peg.91 | -
rxn03396 | NADPH + O2 + 2-Octaprenyl-6-methoxyphenol -> 2-Octaprenyl-6-methoxy-1,4-benzoquinone + H2O + NADP + H+ | cytosol | 1.14.13.- | bin_38.peg.2865 | -
L-Tyrosine:2-oxoglutarate aminotransferase | 2-Oxoglutarate + L-Tyrosine <-> L-Glutamate + p-hydroxyphenylpyruvate | cytosol | 2.6.1.1, 2.6.1.5, 2.6.1.57 | bin_38.peg.2221 or bin_38.peg.3 or bin_38.peg.1493 | -
4-Hydroxyphenylpyruvate:oxygen oxidoreductase (hydroxylating,decarboxylating) | O2 + p-hydroxyphenylpyruvate -> CO2 + Homogentisate | cytosol | 1.13.11.27 | bin_38.peg.1037 | -
chorismate pyruvate-lyase (4-hydroxybenzoate-forming) | Chorismate -> Pyruvate + 4-Hydroxybenzoate | cytosol | 4.1.3.40 | - | -
solanesyl-diphosphate:4-hydroxybenzoate nonaprenyltransferase | 4-Hydroxybenzoate + Solanesyl diphosphate -> Nonaprenyl-4-hydroxybenzoate + PPi + H+ | cytosol | 2.5.1.39 | bin_38.peg.1644 | -
all-trans-octaprenyl-diphosphate:4-hydroxybenzoate 3-octaprenyltransferase | Farnesylfarnesylgeraniol + 4-Hydroxybenzoate -> 3-Octaprenyl-4-hydroxybenzoate + PPi + H+ | cytosol | 2.5.1.-, 2.5.1.39 | bin_38.peg.1644 | -
3-octaprenyl-4-hydroxybenzoate carboxy-lyase | H+ + 3-Octaprenyl-4-hydroxybenzoate -> 2-Octaprenylphenol + CO2 | cytosol | 4.1.1.- | bin_38.peg.2390 | -
rxn03394 | NADPH + O2 + H+ + 2-Octaprenylphenol -> 2-Octaprenyl-6-hydroxyphenol + H2O + NADP | cytosol | 1.14.13.- | bin_38.peg.2866 | -
Chorismate hydroxymutase | Chorismate -> Isochorismate | cytosol | 5.4.4.2, 5.4.99.6 | - | -
2-succinyl-5-enolpyruvyl-6-hydroxy-3-cyclohexene-1-carboxylate synthase | Isochorismate + 2-Oxoglutarate + H+ -> CO2 + 2-Succinyl-5-enolpyruvyl-6-hydroxy-3-cyclohexene-1-carboxylate | cytosol | 2.2.1.9 | - | -
2-succinyl-6-hydroxy-2,4-cyclohexadiene-1-carboxylate synthase | 2-Succinyl-5-enolpyruvyl-6-hydroxy-3-cyclohexene-1-carboxylate -> SHCHC + Pyruvate | cytosol | 4.2.99.20 | - | -
(1R,6R)-6-hydroxy-2-succinylcyclohexa-2,4-diene-1-carboxylate hydrolyase (2-succinylbenzoate-forming) | SHCHC -> H2O + Succinylbenzoate | cytosol | 4.2.1.113 | - | -
O-Succinylbenzoate:CoA ligase (AMP-forming) | Succinylbenzoate + ATP + CoA -> PPi + AMP + H+ + Succinylbenzoyl-CoA | cytosol | 6.2.1.26 | - | -
4-(2-carboxyphenyl)-4-oxobutanoyl-CoA dehydratase (cyclizing) | H+ + Succinylbenzoyl-CoA -> 1,4-Dihydroxy-2-naphthoyl-CoA + H2O | cytosol | 4.1.3.36 | bin_38.peg.2547 | -

Genes: bin_38.peg.91, bin_38.peg.1644, bin_38.peg.2221, bin_38.peg.3, bin_38.peg.1493, bin_38.peg.1037, bin_38.peg.2390, bin_38.peg.2547, bin_38.peg.2866, bin_38.peg.2865